One subsystem of GCA_000011065.1 (dienerlab/2026_strain_course), a genome-scale metabolic model of an organism or community that the file does not name: 4 reactions and 4 genes.

reaction | equation | compartment | EC | gene rule | PMID
L-Glutamate:ammonia ligase (ADP-forming) | ATP + L-Glutamate + NH3 -> H+ + ADP + Phosphate + L-Glutamine | cytosol | 6.3.1.2 | AE015928_1_4453 or AE015928_1_551 | -
L-Aspartate ammonia-lyase | L-Aspartate -> NH3 + Fumarate | cytosol | 4.3.1.1 | AE015928_1_1416 or AE015928_1_2812 | -
glutamine synthetase, putative | ATP + NH3 + Undecaprenyl-diphospho-N-acetylmuramoyl-(N-acetylglucosamine)-L-alanyl-D-glutamyl-L-lysyl-D-alanyl-D-alanine -> H+ + ADP + Phosphate + Undecaprenyl-diphospho-N-acetylmuramoyl-(N-acetylglucosamine)-L-alanyl-D-glutaminyl-L-lysyl-D-alanyl-D-alanine | cytosol | 6.3.1.2 | AE015928_1_4453 or AE015928_1_551 | -
glutamine synthetase, putative | ATP + NH3 + Undecaprenyl-diphospho-N-acetylmuramoyl--N-acetylglucosamine-L-ala-D-glu-meso-2-6-diaminopimeloyl-D-ala-D-ala -> H+ + ADP + Phosphate + Undecaprenyl-diphospho-N-acetylmuramoyl-(N-acetylglucosamine)-L-alanyl-D-glutaminyl-meso-2,6-diaminopimeloyl-D-alanyl-D-alanine | cytosol | 6.3.1.2 | AE015928_1_4453 or AE015928_1_551 | -

Genes: AE015928_1_4453, AE015928_1_551, AE015928_1_1416, AE015928_1_2812

Subsystem: L-aspartate degradation II (aerobic)